A KEGG organism pathway
Organism: Shigella boydii Sb227 (serotype 4) (Prokaryotes > Bacteria > Enterobacteria > Shigella)
Projected from a reference pathway through KEGG orthologs, so not all of it need apply to this organism.

[Reactions]
* L-Aspartate => L-Asparagine. ATP + L-Aspartate + Ammonia <=> AMP + Diphosphate + L-Asparagine (R00483, EC 6.3.1.1). Catalysed by aspartate--ammonia ligase: asnA (SBO_3743).
* L-Asparagine => L-Aspartate. L-Asparagine + H2O <=> L-Aspartate + Ammonia (R00485, EC 3.5.1.1). Catalysed by L-asparaginase: ansB (SBO_3033), ansA (SBO_1320); L-asparaginase / beta-aspartyl-peptidase: ybiK (SBO_0718).
* 3-Cyano-L-alanine => gamma-Glutamyl-beta-cyanoalanine. 3-Cyano-L-alanine + L-Glutamate <=> gamma-Glutamyl-beta-cyanoalanine + H2O (R03970, EC 2.3.2.2). Catalysed by gamma-glutamyltranspeptidase / glutathione hydrolase: ggt (SBO_3443).
* 3-Aminopropiononitrile => gamma-Glutamyl-beta-aminopropiononitrile. 3-Aminopropiononitrile + L-Glutamate <=> gamma-Glutamyl-beta-aminopropiononitrile + H2O (R03971, EC 2.3.2.2). Catalysed by gamma-glutamyltranspeptidase / glutathione hydrolase: ggt.
* Dhurrin => (S)-4-Hydroxymandelonitrile. Dhurrin + H2O <=> (S)-4-Hydroxymandelonitrile + beta-D-Glucose (R10035, EC 3.2.1.21). Catalysed by beta-glucosidase: bglX (SBO_1012).
* Glycine <=> L-Serine. 5,10-Methylenetetrahydrofolate + Glycine + H2O <=> Tetrahydrofolate + L-Serine (R00945, EC 2.1.2.1). Catalysed by glycine hydroxymethyltransferase: glyA (SBO_2579).
* Prunasin => Mandelonitrile. Prunasin + H2O <=> Mandelonitrile + D-Glucose (R02558, EC 3.2.1.21). Catalysed by beta-glucosidase: bglX.
* Amygdalin => Prunasin. Prunasin + D-Glucose <=> Amygdalin + H2O (R02985, EC 3.2.1.21). Catalysed by beta-glucosidase: bglX.
* Lotaustralin => (2R)-2-Hydroxy-2-methylbutanenitrile. Lotaustralin + H2O <=> (2R)-2-Hydroxy-2-methylbutanenitrile + beta-D-Glucose (R10039, EC 3.2.1.21). Catalysed by beta-glucosidase: bglX.
* Linamarin => Acetone cyanohydrin. Linamarin + H2O <=> Acetone cyanohydrin + beta-D-Glucose (R10040, EC 3.2.1.21). Catalysed by beta-glucosidase: bglX.

Name of this pathway: Cyanoamino acid metabolism - Shigella boydii Sb227 (serotype 4)
KEGG pathway sbo00460
Class: Metabolism > Metabolism of other amino acids
